# Cardiolipin Biosynthesis CL(16:0/i-16:0/18:0/i-18:0) (SMP0437686)

Organism: Homo sapiens
Category: Metabolic

## Description
Cardiolipin (CL) is an important component of the inner mitochondrial membrane where it constitutes about 20% of the total lipid composition. It is essential for the optimal function of numerous enzymes that are involved in mitochondrial energy metabolism (Wikipedia). Cardiolipin biosynthesis occurs mainly in the mitochondria, but there also exists an alternative synthesis route for CDP-diacylglycerol that takes place in the endoplasmic reticulum. This second route may supplement this pathway. All membrane-localized enzymes are coloured dark green in the image. First, dihydroxyacetone phosphate (or glycerone phosphate) from glycolysis is used by the cytosolic enzyme glycerol-3-phosphate dehydrogenase [NAD(+)] to synthesize sn-glycerol 3-phosphate. Second, the mitochondrial outer membrane enzyme glycerol-3-phosphate acyltransferase esterifies an acyl-group to the sn-1 position of sn-glycerol 3-phosphate to form 1-acyl-sn-glycerol 3-phosphate (lysophosphatidic acid or LPA). Third, the enzyme 1-acyl-sn-glycerol-3-phosphate acyltransferase converts LPA into phosphatidic acid (PA or 1,2-diacyl-sn-glycerol 3-phosphate) by esterifying an acyl-group to the sn-2 position of the glycerol backbone. PA is then transferred to the inner mitochondrial membrane to continue cardiolipin synthesis. Fourth, magnesium-dependent phosphatidate cytidylyltransferase catalyzes the conversion of PA into CDP-diacylglycerol. Fifth, CDP-diacylglycerol--glycerol-3-phosphate 3-phosphatidyltransferase synthesizes phosphatidylglycerophosphate (PGP). Sixth, phosphatidylglycerophosphatase and protein-tyrosine phosphatase dephosphorylates PGP to form phosphatidylglycerol (PG). Last, cardiolipin synthase catalyzes the synthesis of cardiolipin by transferring a phosphatidyl group from a second CDP-diacylglycerol to PG. It requires a divalent metal cation cofactor.

## Reactions among these elements
1. Dihydroxyacetone phosphate + NADH => Glycerol 3-phosphate + NAD; enzyme: Glycerol-3-phosphate dehydrogenase [NAD(+)], cytoplasmic (GPD1)

## Proteins
Glycerol-3-phosphate dehydrogenase [NAD(+)], cytoplasmic (GPD1, P21695); 1-Acyl-sn-glycerol-3-phosphate acyltransferase epsilon (AGPAT5, Q9NUQ2); Phosphatidate cytidylyltransferase 2 (CDS2, O95674); CDP-diacylglycerol--glycerol-3-phosphate 3-phosphatidyltransferase, mitochondrial (PGS1, Q32NB8); Phosphatidylglycerophosphatase and protein-tyrosine phosphatase 1 (PTPMT1, Q8WUK0); Cardiolipin synthase (CRLS1, Q9UJA2); Glycerol-3-phosphate acyltransferase

## Genes in the diagram
GPAM

## Metabolites
Coenzyme A; Cytidine monophosphate; Cytidine triphosphate; Dihydroxyacetone phosphate; Glycerol 3-phosphate; Hydrogen Ion; Isohexadecanoyl-CoA; LysoPA(16:0/0:0); NAD; NADH; PG(16:0/16:0); Phosphate; Pyrophosphate; Water

## References
PMID 16678169, PMID 21173190, PMID 22409430, PMID 16460752, PMID 24549054, PMID 7772607, PMID 14702039, PMID 17974005